siroheme biosynthesis in an organism or community that the file does not name
Subsystem of bin_013 (David-Lee86/min-com-choc), a genome-scale metabolic model of an organism or community that the file does not name. It holds 4 reactions and 3 genes.

- S-adenosyl-L-methionine + uroporphyrinogen-III → H+ + S-adenosyl-L-homocysteine + precorrin-1 in the cytosol. S-adenosyl-L-methionine:uroporphyrinogen-III C-methyltransferase, no gene assigned.
- S-adenosyl-L-methionine + precorrin-1 → S-adenosyl-L-homocysteine + precorrin-2 in the cytosol. S-adenosyl-L-methionine:precorrin-1 C-methyltransferase, no gene assigned.
- precorrin-2 + NAD+ → 2 H+ + sirohydrochlorin + NADH in the cytosol. S-Adenosyl-L-methionine:uroporphyrin-III C-methyltransferase, encoded by (bin_013_contig14_14727_15668_-) or (bin_013_contig27_8472_9599_+) or (bin_013_contig37_17472_18305_+).
- sirohydrochlorin + Fe2+ → 2 H+ + siroheme in the cytosol. S-Adenosyl-L-methionine:uroporphyrin-III C-methyltransferase, encoded by (bin_013_contig14_14727_15668_-) or (bin_013_contig27_8472_9599_+) or (bin_013_contig37_17472_18305_+).